One subsystem of all_models_refined (auz107/DS_Lab), a genome-scale metabolic model of Escherichia coli: 10 reactions and 13 genes.

- D-Glucose 6-phosphate + Nicotinamide adenine dinucleotide phosphate <-> 6-phospho-D-glucono-1,5-lactone + H+ + Nicotinamide adenine dinucleotide phosphate - reduced in the cytosol. glucose 6-phosphate dehydrogenase (EC 1.1.1.363, 1.1.1.49), encoded by zwf [b1852].
- 6-phospho-D-glucono-1,5-lactone + H2O -> 6-Phospho-D-gluconate + H+ in the cytosol. _6-phosphogluconolactonase (EC 3.1.1.31), encoded by pgl [b0767].
- 6-Phospho-D-gluconate -> 2-Dehydro-3-deoxy-D-gluconate 6-phosphate + H2O in the cytosol. _6-phosphogluconate dehydratase (EC 4.2.1.12), encoded by edd [b1851].
- 2-Dehydro-3-deoxy-D-gluconate 6-phosphate -> Glyceraldehyde 3-phosphate + Pyruvate in the cytosol. _2-dehydro-3-deoxy-phosphogluconate aldolase (EC 4.1.2.14, 4.1.2.55), encoded by eda [b1850].
- Glyceraldehyde 3-phosphate + Sedoheptulose 7-phosphate <-> D-Erythrose 4-phosphate + D-Fructose 6-phosphate in the cytosol. transaldolase (EC 2.2.1.2), encoded by (talB [b0008]) or (talA [b2464]).
- D-Erythrose 4-phosphate + D-Xylulose 5-phosphate <-> D-Fructose 6-phosphate + Glyceraldehyde 3-phosphate in the cytosol. transketolase (EC 2.2.1.1), encoded by (tktB [b2465]) or (tktA [b2935]).
- alpha-D-Ribose 5-phosphate + D-Xylulose 5-phosphate <-> Glyceraldehyde 3-phosphate + Sedoheptulose 7-phosphate in the cytosol. transketolase (EC 2.2.1.1), encoded by (tktA [b2935]) or (tktB [b2465]).
- 6-Phospho-D-gluconate + Nicotinamide adenine dinucleotide phosphate -> CO2 + Nicotinamide adenine dinucleotide phosphate - reduced + D-Ribulose 5-phosphate in the cytosol. phosphogluconate dehydrogenase (EC 1.1.1.351, 1.1.1.44), encoded by gnd [b2029].
- D-Ribulose 5-phosphate <-> D-Xylulose 5-phosphate in the cytosol. ribulose 5-phosphate 3-epimerase (EC 5.1.3.1), encoded by (rpe [b3386]) or (sgcE [b4301]).
- alpha-D-Ribose 5-phosphate <-> D-Ribulose 5-phosphate in the cytosol. ribose-5-phosphate isomerase (EC 5.3.1.6), encoded by (rpiA [b2914]) or (rpiB [b4090]).

Genes: eda, edd, zwf, gnd, pgl, rpe, sgcE, rpiA, rpiB, talB, talA, tktA, tktB

Subsystem: Pentose Phosphate Pathway